One subsystem of complete metabolite info (LewisLabUCSD/celegans_reconciliation), a genome-scale metabolic model of an organism or community that the file does not name: 17 reactions and 10 genes.

1. all-trans-nonaprenyl-diphosphate synthase [geranyl-diphosphate specific], EC 2.5.1.-
   7 Indole-5,6-Quinone [cytosol] + gpi [extracellular space] -> 7 polypeptide [cytosol] + nmp [mitochondrion]
   Genes: coq-1
   Note: proteins: C24A11.9

2. 4-coumarate--CoA ligase, EC 6.2.1.12
   Succinyl-CoA [cytosol] + L-Allo-threonine [cytosol] + CO2 [nucleus] -> 4cmcoa [cytosol] + polypeptide [cytosol] + Guanine [mitochondrion] + S-Adenosylmethioninamine [nucleus]
   Genes: (acs-6) or (acs-14)
   Note: proteins: ZK1127.2, F11A3.1

3. Hydroxyphenylpyruvate reductase, EC 1.1.1.237
   Guanine [mitochondrion] + Nicotinate [extracellular space] + 3-(4-Hydroxyphenyl)pyruvate [cytosol] -> 3 4 Hydroxyphenyl lactate C9H9O4 [cytosol] + N4 Acetylaminobutanal [cytosol]

4. RXN_9241_m, EC 1.14.3.-
   4 L-Gulono-1,4-lactone [cytosol] + Norepinephrine [cytosol] + NMN C11H14N2O8P [nucleus] -> Carbonic acid [extracellular space] + NMN C11H14N2O8P [extracellular space]
   Genes: coq-6
   Evidence: PMID 14695939
   Note: proteins: K07B1.2

5. RXN3O_1120_m
   4cmcoa [mitochondrion] + Carbonic acid [extracellular space] + Coenzyme A [extracellular space] + Sodium [cytosol] -> L-Gulono-1,4-lactone [cytosol] + Naclys [cytosol] + Acetyl-CoA [mitochondrion] + 4 hydroxybenoyl CoA C28H36N7O18P3S [cytosol]

6. 4-hydroxybenzoyl-CoA thioesterase, EC 3.1.2.23
   Carbonic acid [extracellular space] + 4 hydroxybenoyl CoA C28H36N7O18P3S [cytosol] -> L-Gulono-1,4-lactone [cytosol] + 4-Hydroxybenzoate [mitochondrion] + Coenzyme A [extracellular space]

7. 4-hydroxybenzoate nonaprenyltransferase, EC 2.5.1.39
   4-Hydroxybenzoate [mitochondrion] + nonadp [cytosol] -> Propionate (n-C3:0) [cytosol] + nmp [cytosol]
   Genes: coq-2
   Evidence: PMID 14695939, 12709403
   Note: proteins: MONOMER909-2822

8. RXN_9278_m
   2 L-Gulono-1,4-lactone [cytosol] + nmp [cytosol] + Norepinephrine [cytosol] -> Carbonic acid [extracellular space] + nmlamp [mitochondrion]

9. nonaprenyldihydroxybenzoate methyltransferase, EC 2.1.1.114
   nmlamp [mitochondrion] + S-Adenosyl-L-methionine [extracellular space] -> L-Gulono-1,4-lactone [cytosol] + N-Formylanthranilate [cytosol] + S-Adenosyl-L-homocysteine [cytosol]
   Genes: coq-3
   Evidence: PMID 14695939, 12709403
   Note: proteins: MONOMER909-1796

10. RXN_9284_m
   L-Gulono-1,4-lactone [cytosol] + N-Formylanthranilate [cytosol] -> CO2 [extracellular space] + NMN C11H14N2O8P [nucleus]

11. Hydroxyphenylpyruvate reductase, EC 1.1.1.237
   L-Gulono-1,4-lactone [cytosol] + Naclys [cytosol] + 3-(4-Hydroxyphenyl)pyruvate [mitochondrion] -> Sodium [cytosol] + 3 4 Hydroxyphenyl lactate C9H9O4 [mitochondrion]

12. 4 hydroxycinnamate formation, EC 4.2.1.-
   3 4 Hydroxyphenyl lactate C9H9O4 [mitochondrion] -> Carbonic acid [extracellular space] + Succinyl-CoA [mitochondrion]

13. 4-coumarate--CoA ligase, EC 6.2.1.12
   Succinyl-CoA [mitochondrion] + ATP C10H12N5O13P3 [extracellular space] + Coenzyme A [extracellular space] -> 4cmcoa [mitochondrion] + Propionate (n-C3:0) [cytosol] + L-Gulono-1,4-lactone [cytosol] + AMP C10H12N5O7P [extracellular space]
   Genes: (acs-7) or (acs-10)
   Note: proteins: C01G6.7, AH10.1

14. RXN_9243_m
   L-Gulono-1,4-lactone [cytosol] + NMN C11H14N2O8P [cytosol] + Norepinephrine [cytosol] -> Carbonic acid [extracellular space] + 3dmub [mitochondrion]
   Genes: clk-1
   Evidence: PMID 14695939, 12709403
   Note: proteins: ZC395.2

15. RXN909_21_m, EC 2.1.1.114
   3dmub [mitochondrion] + S-Adenosyl-L-methionine [extracellular space] -> 4 L-Gulono-1,4-lactone [cytosol] + S-Adenosyl-L-homocysteine [cytosol] + Ubiquinone-8 [cytosol]

16. 3-Demethylubiquinone-9 3-O-methyltransferase, EC 2.1.1.64
   3dmub [mitochondrion] + S-Adenosyl-L-methionine [extracellular space] -> 2 L-Gulono-1,4-lactone [cytosol] + Ubiquinol-8 [cytosol] + S-Adenosyl-L-homocysteine [cytosol]

17. RXN_9242_m, EC 2.1.1.-
   NMN C11H14N2O8P [extracellular space] + S-Adenosyl-L-methionine [extracellular space] -> L-Gulono-1,4-lactone [cytosol] + NMN C11H14N2O8P [cytosol] + S-Adenosyl-L-homocysteine [cytosol]
   Genes: coq-5
   Evidence: PMID 14695939
   Note: proteins: ZK652.9

Genes: coq-6, coq-2, coq-1, coq-5, coq-3, acs-7, acs-10, acs-6, acs-14, clk-1

Subsystem: ubiquinone-9 biosynthesis